One subsystem of AGORA2 Helicobacter pylori Hp H 34, a genome-scale metabolic model of Helicobacter pylori Hp H 34, version 2.01: 11 reactions and 10 genes.
Reactions are grouped by the subsystem they have in other AGORA2 strains.

- D-ribulose 5-phosphate(2-) -> 3,4-dihydroxy-2-butanone 4-phosphate + Formate + H+ in the cytoplasm. 3,4-Dihydroxy-2-butanone-4-phosphate synthase (EC 4.1.99.12), encoded by 992069.3.1228_6.peg.
- 4-(1-D-Ribitylamino)-5-aminouracil + 3,4-dihydroxy-2-butanone 4-phosphate -> 6,7-Dimethyl-8-(1-D-ribityl)lumazine + 2 H2O + phosphate in the cytoplasm. riboflavin synthase (EC 2.5.1.9), encoded by 992069.3.308_8.peg.
- 2 6,7-Dimethyl-8-(1-D-ribityl)lumazine -> 4-(1-D-Ribitylamino)-5-aminouracil + Riboflavin in the cytoplasm. riboflavin synthase (EC 2.5.1.9), encoded by 992069.3.290_10.peg.
- ATP + Riboflavin -> ADP + FMN + H+ in the cytoplasm. Riboflavin Kinase (EC 2.7.1.26), encoded by 992069.3.684_17_19.peg.
- ATP + FMN + H+ -> FAD + Diphosphate in the cytoplasm. FMN Adenylyltransferase (EC 2.7.7.2), encoded by 992069.3.684_17_19.peg.
- 2,5-Diamino-6-(ribosylamino)-4-(3H)-pyrimidinone 5-phosphate + H2O + H+ -> 5-Amino-6-(5-phosphoribosylamino)uracil + Ammonium in the cytoplasm. diaminohydroxyphosphoribosylaminopryrimidine deaminase (25drapp) (EC 3.5.4.26), encoded by 992069.3.168_2_5.peg.
- 5-Amino-6-(5-phosphoribosylamino)uracil + H+ + NADPH -> 5-Amino-6-(5-phosphoribitylamino)uracil + NADP+ in the cytoplasm. 5-amino-6-(5-phosphoribosylamino)uracil reductase (EC 1.1.1.193), encoded by 992069.3.168_2_5.peg.
- 4 Fe2+ + 4 H+ + O2 -> 4 Fe3+ + 2 H2O in the cytoplasm. Ferroxidase (EC 1.16.3.1), encoded by AYS24_RS02620.
- GTP + 3 H2O -> 2,5-Diamino-6-hydroxy-4-(5-phosphoribosylamino)-pyrimidine + Formate + 2 H+ + Diphosphate in the cytoplasm. GTP cyclohydrolase II (EC 3.5.4.25), encoded by 992069.3."1226.peg or 992069.3.1228_6".peg.
- 2,5-Diamino-6-hydroxy-4-(5-phosphoribosylamino)-pyrimidine + H2O + H+ -> 5-Amino-6-(5-phosphoribosylamino)uracil + Ammonium in the cytoplasm. diaminohydroxyphosphoribosylaminopyrimidine deaminase (EC 3.5.4.26), encoded by AYS24_RS00805 and AYS24_RS00805.
- ATP + GTP -> AMP + Guanosine 3-diphosphate 5-triphosphate + H+ in the cytoplasm. GTP diphosphokinase (EC 2.7.6.5), encoded by AYS24_RS05670.

Subsystem: Vitamin B2 metabolism